One subsystem of AGORA2 Streptococcus pneumoniae GA49542, a genome-scale metabolic model of Streptococcus pneumoniae GA49542, version 2.01: 3 reactions.

1. beta-glucuronidase, hyaluronan degradation, EC 3.2.1.31
   H2O + hyaluronan -> D-glucuronate + hyaluronan degradation product 1  (extracellular space)

2. beta-N-acetylhexosaminidase, hyaluronan degradation, EC 3.2.1.52
   H2O + hyaluronan degradation product 1 -> N-acetyl-D-glucosamine + hyaluronan biosynthesis, precursor 1  (extracellular space)

3. beta-glucuronidase, hyaluronan degradation, EC 3.2.1.31
   2 H2O + hyaluronan biosynthesis, precursor 1 -> N-acetyl-D-glucosamine + D-glucuronate  (extracellular space)

Subsystem: Hyaluronan metabolism